One subsystem of Gut microbiome atlas model msp_0779, a genome-scale metabolic model of [Clostridium] sp. CAG:417 (metagenomic species pangenome msp_0779): 6 reactions.
The model file names no subsystems; reactions are grouped by the subsystem or pathway that their identifiers have in BiGG, VMH, KEGG or MetaCyc, so a group may be only a fragment of its pathway.

reaction | equation | compartment | EC | gene rule | PMID
L-Aspartic acid:oxygen oxidoreductase (deaminating) | H2O + O2 + L-Aspartate → NH3 + H2O2 + Oxaloacetate | cytosol | 1.4.3.2, 1.4.3.16 | - | -
L-Glutamine:D-fructose-6-phosphate aminotransferase (hexose | L-Glutamine + D-fructose-6-phosphate → L-Glutamate + D-Glucosamine phosphate | cytosol | 2.6.1.16 | - | -
4-Aminobutanoate:2-oxoglutarate aminotransferase | 2-Oxoglutarate + GABA ⇌ L-Glutamate + 4-Oxobutanoate | cytosol | 2.6.1.19 | - | -
Succinate-semialdehyde:NAD+ oxidoreductase | H2O + NAD + 4-Oxobutanoate → NADH + Succinate + 2 H+ | cytosol | 1.2.1.16, 1.2.1.24 | - | -
Succinate-semialdehyde:NADP+ oxidoreductase | H2O + NADP + 4-Oxobutanoate → NADPH + Succinate + 2 H+ | cytosol | 1.2.1.16 | - | -
N-(L-Argininosuccinate) arginie-lyase | L-Argininosuccinate → L-Arginine + Fumarate | cytosol | 4.3.2.1 | - | -

Subsystem: Alanine, aspartate and glutamate metabolism